A KEGG organism pathway
Organism: Sulfurospirillum deleyianum (Prokaryotes > Bacteria > Campylobacterota > Sulfurospirillum)
Genes are placed on KEGG's reference pathway by orthology. The organism may not use every step.

Reaction sequence 1:
1) Glycerone phosphate <=> D-Glyceraldehyde 3-phosphate. D-Glyceraldehyde 3-phosphate <=> Glycerone phosphate (R01015, EC 5.3.1.1). Catalysed by triosephosphate isomerase (TIM): Sdel_0423.
2) D-Glyceraldehyde 3-phosphate <=> 3-Phospho-D-glyceroyl phosphate. D-Glyceraldehyde 3-phosphate + Orthophosphate + NAD+ <=> 3-Phospho-D-glyceroyl phosphate + NADH + H+ (R01061, EC 1.2.1.12). Catalysed by glyceraldehyde 3-phosphate dehydrogenase (phosphorylating): Sdel_0421.
3) 3-Phospho-D-glyceroyl phosphate <=> 3-Phospho-D-glycerate. ATP + 3-Phospho-D-glycerate <=> ADP + 3-Phospho-D-glyceroyl phosphate (R01512, EC 2.7.2.3). Catalysed by phosphoglycerate kinase: Sdel_0422.
4) 3-Phospho-D-glycerate <=> 2-Phospho-D-glycerate. 2-Phospho-D-glycerate <=> 3-Phospho-D-glycerate (R01518, EC 5.4.2.12). Catalysed by 2,3-bisphosphoglycerate-independent phosphoglycerate mutase: Sdel_1838.
5) 2-Phospho-D-glycerate <=> Phosphoenolpyruvate. 2-Phospho-D-glycerate <=> Phosphoenolpyruvate + H2O (R00658, EC 4.2.1.11). Catalysed by enolase 1/2/3: Sdel_2235.
6) Phosphoenolpyruvate => Pyruvate. ATP + Pyruvate <=> ADP + Phosphoenolpyruvate (R00200, EC 2.7.1.40). Catalysed by pyruvate kinase: Sdel_0501.

Reaction sequence 2:
1) D-Fructose 6-phosphate + D-Glyceraldehyde 3-phosphate <=> D-Erythrose 4-phosphate + D-Xylulose 5-phosphate (R01067, EC 2.2.1.1). Catalysed by transketolase: Sdel_1933.
2) D-Erythrose 4-phosphate + D-Fructose 6-phosphate <=> Sedoheptulose 7-phosphate + D-Glyceraldehyde 3-phosphate. Sedoheptulose 7-phosphate + D-Glyceraldehyde 3-phosphate <=> D-Erythrose 4-phosphate + D-Fructose 6-phosphate (R08575, EC 2.2.1.2). Catalysed by transaldolase: Sdel_0209.
3) Sedoheptulose 7-phosphate + D-Glyceraldehyde 3-phosphate <=> D-Ribose 5-phosphate + D-Xylulose 5-phosphate (R01641, EC 2.2.1.1). Catalysed by transketolase: Sdel_1933.
4) D-Xylulose 5-phosphate <=> D-Ribulose 5-phosphate. D-Ribulose 5-phosphate <=> D-Xylulose 5-phosphate (R01529, EC 5.1.3.1). Catalysed by ribulose-phosphate 3-epimerase: Sdel_1607.
5) D-Ribulose 5-phosphate <=> D-Ribose 5-phosphate. D-Ribose 5-phosphate <=> D-Ribulose 5-phosphate (R01056, EC 5.3.1.6). Catalysed by ribose 5-phosphate isomerase B: Sdel_0842.

Reaction sequence 3:
1) Oxaloacetate + Acetyl-CoA <=> Citrate. Citrate + CoA <=> Acetyl-CoA + H2O + Oxaloacetate (R00351, EC 2.3.3.1). Catalysed by citrate synthase: Sdel_2232.
2) Citrate => Isocitrate. Citrate <=> cis-Aconitate + H2O (R01325, EC 4.2.1.3). Catalysed by aconitate hydratase 2 / 2-methylisocitrate dehydratase: Sdel_0970. Then: Isocitrate <=> cis-Aconitate + H2O (R01900, EC 4.2.1.3). Catalysed by aconitate hydratase 2 / 2-methylisocitrate dehydratase: Sdel_0970. Alternatively: Citrate <=> Isocitrate (R01324, EC 4.2.1.3). Catalysed by aconitate hydratase 2 / 2-methylisocitrate dehydratase: Sdel_0970.
3) Isocitrate => 2-Oxoglutarate. Isocitrate + NADP+ <=> Oxalosuccinate + NADPH + H+ (R01899, EC 1.1.1.42). Catalysed by isocitrate dehydrogenase: Sdel_1089. Then: Oxalosuccinate <=> 2-Oxoglutarate + CO2 (R00268, EC 1.1.1.42). Catalysed by isocitrate dehydrogenase: Sdel_1089. Alternatively: Isocitrate + NADP+ <=> 2-Oxoglutarate + CO2 + NADPH + H+ (R00267, EC 1.1.1.42). Catalysed by isocitrate dehydrogenase: Sdel_1089.

Reaction sequence 4:
1) L-Serine => O-Acetyl-L-serine. L-Serine + Acetyl-CoA <=> O-Acetyl-L-serine + CoA (R00586, EC 2.3.1.30). Catalysed by serine O-acetyltransferase: Sdel_1290.
2) O-Acetyl-L-serine + Hydrogen sulfide => L-Cysteine. O-Acetyl-L-serine + Hydrogen sulfide <=> L-Cysteine + Acetate (R00897, EC 2.5.1.47). Catalysed by cysteine synthase: Sdel_1332.

Reaction sequence 5:
1) Acetyl-CoA <=> Acetyl phosphate. Acetyl-CoA + Orthophosphate <=> CoA + Acetyl phosphate (R00230, EC 2.3.1.8). Catalysed by phosphate acetyltransferase: Sdel_1045.
2) Acetyl phosphate <=> Acetate. ATP + Acetate <=> ADP + Acetyl phosphate (R00315, EC 2.7.2.1). Catalysed by acetate kinase: Sdel_1044.

Reaction sequence 6 (genes listed for only part of it):
1) CO2 + D-Ribulose 1,5-bisphosphate => 3-Phospho-D-glycerate. Reaction R00024. No gene is listed for this step.
2) 3-Phospho-D-glycerate <=> 3-Phospho-D-glyceroyl phosphate. Reaction R01512 (Sdel_0422), as in step 3 of reaction sequence 1.
3) 3-Phospho-D-glyceroyl phosphate <=> D-Glyceraldehyde 3-phosphate. Reaction R01061 (Sdel_0421), as in step 2 of reaction sequence 1.
4) D-Glyceraldehyde 3-phosphate <=> Glycerone phosphate. Reaction R01015 (Sdel_0423), as in step 1 of reaction sequence 1.
5) D-Glyceraldehyde 3-phosphate + Glycerone phosphate <=> D-Fructose 1,6-bisphosphate. D-Fructose 1,6-bisphosphate <=> Glycerone phosphate + D-Glyceraldehyde 3-phosphate (R01068, EC 4.1.2.13). Catalysed by fructose-bisphosphate aldolase, class II: Sdel_1339.
6) D-Fructose 1,6-bisphosphate => D-Fructose 6-phosphate. D-Fructose 1,6-bisphosphate + H2O <=> D-Fructose 6-phosphate + Orthophosphate (R00762, EC 3.1.3.11). Catalysed by fructose-1,6-bisphosphatase I: Sdel_0675.
7) D-Fructose 6-phosphate + D-Glyceraldehyde 3-phosphate <=> D-Erythrose 4-phosphate + D-Xylulose 5-phosphate. Reaction R01067 (Sdel_1933), as in step 1 of reaction sequence 2.
8) D-Erythrose 4-phosphate + Glycerone phosphate => Sedoheptulose 1,7-bisphosphate. Sedoheptulose 1,7-bisphosphate <=> Glycerone phosphate + D-Erythrose 4-phosphate (R01829, EC 4.1.2.13). Catalysed by fructose-bisphosphate aldolase, class II: Sdel_1339.
9) From the product of step 7: D-Erythrose 4-phosphate + D-Fructose 6-phosphate <=> Sedoheptulose 7-phosphate + D-Glyceraldehyde 3-phosphate. Reaction R08575 (Sdel_0209), as in step 2 of reaction sequence 2.
10) From the product of step 8: Sedoheptulose 1,7-bisphosphate => Sedoheptulose 7-phosphate. Reaction R01845. No gene is listed for this step.
11) Sedoheptulose 7-phosphate + D-Glyceraldehyde 3-phosphate <=> D-Ribose 5-phosphate + D-Xylulose 5-phosphate. Reaction R01641 (Sdel_1933), as in step 3 of reaction sequence 2.
12) D-Ribose 5-phosphate <=> D-Ribulose 5-phosphate. Reaction R01056 (Sdel_0842), as in step 5 of reaction sequence 2.
13) From the product of step 11: D-Xylulose 5-phosphate <=> D-Ribulose 5-phosphate. Reaction R01529 (Sdel_1607), as in step 4 of reaction sequence 2.
14) D-Ribulose 5-phosphate => D-Ribulose 1,5-bisphosphate. Reaction R01523. No gene is listed for this step.

Reaction sequence 7 (genes listed for only part of it):
1) Acetyl-CoA <=> Pyruvate. 2 Reduced ferredoxin + Acetyl-CoA + CO2 + 2 H+ <=> 2 Oxidized ferredoxin + Pyruvate + CoA (R01196, EC 1.2.7.1, 1.2.7.11). Catalysed by 2-oxoglutarate/2-oxoacid ferredoxin oxidoreductase subunit alpha: Sdel_1083; 2-oxoglutarate/2-oxoacid ferredoxin oxidoreductase subunit beta: Sdel_1082; pyruvate-ferredoxin/flavodoxin oxidoreductase: Sdel_1898. Alternatively: Pyruvate + CoA + Oxidized flavodoxin <=> Acetyl-CoA + CO2 + Reduced flavodoxin (R10866, EC 1.2.8.1). Catalysed by pyruvate-ferredoxin/flavodoxin oxidoreductase: Sdel_1898.
2) Pyruvate => Phosphoenolpyruvate. ATP + Pyruvate + H2O <=> AMP + Phosphoenolpyruvate + Orthophosphate (R00199, EC 2.7.9.2). Catalysed by pyruvate, water dikinase: Sdel_0972.
3) Phosphoenolpyruvate => Oxaloacetate. Reaction R00345. No gene is listed for this step.
* Alternative to steps 2-3: Pyruvate => Oxaloacetate. ATP + Pyruvate + HCO3- <=> ADP + Orthophosphate + Oxaloacetate (R00344, EC 6.4.1.1). Catalysed by pyruvate carboxylase subunit A: Sdel_1847; pyruvate carboxylase subunit B: Sdel_0604.
4) Oxaloacetate <=> (S)-Malate. (S)-Malate + NAD+ <=> Oxaloacetate + NADH + H+ (R00342, EC 1.1.1.37). Catalysed by malate dehydrogenase: Sdel_1088.
5) (S)-Malate <=> Fumarate. (S)-Malate <=> Fumarate + H2O (R01082, EC 4.2.1.2). Catalysed by fumarate hydratase subunit alpha: Sdel_1275; fumarate hydratase subunit beta: Sdel_1276.
6) Fumarate <=> Succinate. Quinone + Succinate <=> Hydroquinone + Fumarate (R02164, EC 1.3.5.1). Catalysed by succinate dehydrogenase cytochrome b subunit: Sdel_1184.
7) Succinate <=> Succinyl-CoA. ATP + Succinate + CoA <=> ADP + Orthophosphate + Succinyl-CoA (R00405, EC 6.2.1.5). Catalysed by succinyl-CoA synthetase alpha subunit: Sdel_1086; succinyl-CoA synthetase beta subunit: Sdel_1087.
8) Succinyl-CoA <=> 2-Oxoglutarate. 2 Reduced ferredoxin + Succinyl-CoA + CO2 + 2 H+ <=> 2 Oxidized ferredoxin + 2-Oxoglutarate + CoA (R01197, EC 1.2.7.11, 1.2.7.3). Catalysed by 2-oxoglutarate/2-oxoacid ferredoxin oxidoreductase subunit alpha: Sdel_1083; 2-oxoglutarate/2-oxoacid ferredoxin oxidoreductase subunit beta: Sdel_1082; 2-oxoglutarate ferredoxin oxidoreductase subunit delta: Sdel_1084; 2-oxoglutarate ferredoxin oxidoreductase subunit gamma: Sdel_1081.
9) 2-Oxoglutarate <=> Isocitrate. Reaction R00267 (Sdel_1089), as in step 3 of reaction sequence 3.
10) Isocitrate => cis-Aconitate. Reaction R01900 (Sdel_0970), as in step 2 of reaction sequence 3.
11) cis-Aconitate => Citrate. Reaction R01325 (Sdel_0970), as in step 2 of reaction sequence 3.
12) Citrate => (3S)-Citryl-CoA. Reaction R01322. No gene is listed for this step.
13) (3S)-Citryl-CoA => Oxaloacetate + Acetyl-CoA. Reaction R00354. No gene is listed for this step.

Reaction sequence 8 (genes listed for only part of it):
1) 3-Phospho-D-glycerate => 3-Phosphonooxypyruvate. 3-Phospho-D-glycerate + NAD+ <=> 3-Phosphonooxypyruvate + NADH + H+ (R01513, EC 1.1.1.95). Catalysed by D-3-phosphoglycerate dehydrogenase / 2-oxoglutarate reductase: Sdel_0615.
2) 3-Phosphonooxypyruvate => O-Phospho-L-serine. Reaction R04173. No gene is listed for this step.
3) O-Phospho-L-serine => L-Serine. O-Phospho-L-serine + H2O <=> L-Serine + Orthophosphate (R00582, EC 3.1.3.3). Catalysed by phosphoserine phosphatase: Sdel_0208.

Further reactions:
* Acetyl-CoA => Malonyl-CoA. ATP + Acetyl-CoA + HCO3- <=> ADP + Orthophosphate + Malonyl-CoA (R00742, EC 6.4.1.2). Catalysed by acetyl-CoA carboxylase, biotin carboxylase subunit: Sdel_2198; acetyl-CoA carboxylase carboxyl transferase subunit alpha: Sdel_1834; acetyl-CoA carboxylase carboxyl transferase subunit beta: Sdel_0532; acetyl-CoA carboxylase biotin carboxyl carrier protein: Sdel_2199.
* alpha-D-Glucose 6-phosphate <=> D-Fructose 6-phosphate (R13199, EC 5.3.1.9). Catalysed by glucose-6-phosphate isomerase: Sdel_1108.
* Glycine => L-Serine. 5,10-Methylenetetrahydrofolate + Glycine + H2O <=> Tetrahydrofolate + L-Serine (R00945, EC 2.1.2.1). Catalysed by glycine hydroxymethyltransferase: Sdel_0575.
* CO2 <=> Formylmethanofuran. Formylmethanofuran + 2 Oxidized ferredoxin + H2O <=> Methanofuran + 2 Reduced ferredoxin + CO2 + 2 H+ (R03015, EC 1.2.7.12). Catalysed by formylmethanofuran dehydrogenase subunit E: Sdel_0813.
* Acetate => Acetyl-CoA. ATP + Acetate + CoA <=> AMP + Diphosphate + Acetyl-CoA (R00235, EC 6.2.1.1). Catalysed by acetyl-CoA synthetase: Sdel_1576.
* CO2 => Formate. CO2 + Hydrogen <=> Formate (R12754, EC 1.17.98.5). Catalysed by formate dehydrogenase (hydrogenase) / hydrogen-dependent carbon dioxide reductase: Sdel_2075.
* 10-Formyltetrahydrofolate => 5,10-Methenyltetrahydrofolate. 5,10-Methenyltetrahydrofolate + H2O <=> 10-Formyltetrahydrofolate + H+ (R01655, EC 3.5.4.9). Catalysed by methylenetetrahydrofolate dehydrogenase (NADP+) / methenyltetrahydrofolate cyclohydrolase: Sdel_0845.
* 5,10-Methenyltetrahydrofolate => 5,10-Methylenetetrahydrofolate. 5,10-Methylenetetrahydrofolate + NADP+ <=> 5,10-Methenyltetrahydrofolate + NADPH (R01220, EC 1.5.1.5). Catalysed by methylenetetrahydrofolate dehydrogenase (NADP+) / methenyltetrahydrofolate cyclohydrolase: Sdel_0845.
* Oxaloacetate => Phosphoenolpyruvate. ATP + Oxaloacetate <=> ADP + Phosphoenolpyruvate + CO2 (R00341, EC 4.1.1.49). Catalysed by phosphoenolpyruvate carboxykinase (ATP): Sdel_0606.
* (S)-Malate <=> Pyruvate + CO2. (S)-Malate + NADP+ <=> Pyruvate + CO2 + NADPH + H+ (R00216, EC 1.1.1.40). Catalysed by malate dehydrogenase (oxaloacetate-decarboxylating)(NADP+): Sdel_2195.
* D-Ribose 5-phosphate <=> 5-Phospho-alpha-D-ribose 1-diphosphate. ATP + D-Ribose 5-phosphate <=> AMP + 5-Phospho-alpha-D-ribose 1-diphosphate (R01049, EC 2.7.6.1). Catalysed by ribose-phosphate pyrophosphokinase: Sdel_0307.
* (S)-Malate => Oxaloacetate. (S)-Malate + Quinone <=> Oxaloacetate + Hydroquinone (R00361, EC 1.1.5.4). Catalysed by malate dehydrogenase (quinone): Sdel_0497.
* (Z)-But-2-ene-1,2,3-tricarboxylate <=> (2S,3R)-3-Hydroxybutane-1,2,3-tricarboxylate. (2S,3R)-3-Hydroxybutane-1,2,3-tricarboxylate <=> (Z)-But-2-ene-1,2,3-tricarboxylate + H2O (R04425, EC 4.2.1.99). Catalysed by aconitate hydratase 2 / 2-methylisocitrate dehydratase: Sdel_0970.
* D-Glyceraldehyde => D-Glycerate. D-Glyceraldehyde + H2O + Oxidized ferredoxin <=> D-Glycerate + H+ + Reduced ferredoxin (R08571, EC 1.2.7.5). Catalysed by aldehyde:ferredoxin oxidoreductase: Sdel_1699.
* alpha-D-Glucose 6-phosphate <=> beta-D-Fructose 6-phosphate (R02740, EC 5.3.1.9). Catalysed by glucose-6-phosphate isomerase: Sdel_1108.
* L-Serine => Ammonia + Pyruvate. L-Serine <=> Pyruvate + Ammonia (R00220, EC 4.3.1.19). Catalysed by threonine dehydratase: Sdel_1014.
* Formylmethanofuran => Formate. Formylmethanofuran + H2O <=> Formate + Methanofuran (R08060, EC 1.2.7.12). Catalysed by formylmethanofuran dehydrogenase subunit E: Sdel_0813.
* Formate => CO2. Formate + NAD+ <=> H+ + CO2 + NADH (R00519, EC 1.17.1.9). Catalysed by formate dehydrogenase major subunit: Sdel_0039, Sdel_0805, Sdel_0806, Sdel_2074; formate dehydrogenase iron-sulfur subunit: Sdel_0807, Sdel_2073; formate dehydrogenase subunit gamma: Sdel_0808, Sdel_2072.

Name of this pathway: Carbon metabolism - Sulfurospirillum deleyianum
KEGG pathway sdl01200
Class: Pathway map

Modules complete in this genome:
* Cysteine biosynthesis, serine => cysteine (M00021)
* Citrate cycle, first carbon oxidation, oxaloacetate => 2-oxoglutarate (M00010)
* Glycolysis, core module involving three-carbon compounds (M00002)
* PRPP biosynthesis, ribose-5P => PRPP (M00005)
* Pentose phosphate pathway, non-oxidative phase, fructose-6P => ribose-5P (M00007)
* Phosphate acetyltransferase-acetate kinase pathway, acetyl-CoA => acetate (M00579)
* Pyruvate oxidation, pyruvate => acetyl-CoA (M00307)
